Peptide metabolism in Porphyromonas gingivalis W83
Subsystem of AGORA 1.03 Porphyromonas gingivalis W83, a genome-scale metabolic model of Porphyromonas gingivalis W83. It holds 18 reactions and 3 genes.

reaction | equation | compartment | EC | gene rule | PMID
Hydrolysis of L-alanyl-L-aspartate | L-alanyl-L-aspartate + H2O <-> L-alanine + L-aspartate(1-) | cytosol | - | (242619.13.peg.526 or 242619.13.peg.134) or 242619.13.peg.1893 | -
Hydrolysis of L-alanyl-L-glutamine | L-alanyl-L-glutamine + H2O <-> L-alanine + L-glutamine | cytosol | - | (242619.13.peg.526 or 242619.13.peg.134) or 242619.13.peg.1893 | -
Hydrolysis of L-alanyl-L-glutamate | L-alanyl-L-glutamate + H2O <-> L-alanine + L-glutamate(1-) | cytosol | - | (242619.13.peg.526 or 242619.13.peg.134) or 242619.13.peg.1893 | -
Hydrolysis of L-alanylglycine | L-alanylglycine + H2O <-> L-alanine + Glycine | cytosol | - | (242619.13.peg.526 or 242619.13.peg.134) or 242619.13.peg.1893 | -
Hydrolysis of L-alanyl-L-histidine | L-alanyl-L-histidine + H2O <-> L-alanine + L-histidine | cytosol | - | (242619.13.peg.526 or 242619.13.peg.134) or 242619.13.peg.1893 | -
Hydrolysis of L-alanyl-L-leucine | L-alanyl-L-leucine + H2O <-> L-alanine + L-leucine | cytosol | - | (242619.13.peg.526 or 242619.13.peg.134) or 242619.13.peg.1893 | -
Hydrolysis of L-alanyl-L-threonine | L-alanyl-L-threonine + H2O <-> L-alanine + L-threonine | cytosol | - | (242619.13.peg.526 or 242619.13.peg.134) or 242619.13.peg.1893 | -
Hydrolysis of L-methionyl-L-alanine | H2O + L-methionyl-L-alanine <-> L-alanine + L-methionine | cytosol | - | 242619.13.peg.1893 or (242619.13.peg.526 or 242619.13.peg.134) | -
Hydrolysis of Glycyl-L-methionine | Glycyl-L-methionine + H2O <-> Glycine + L-methionine | cytosol | - | (242619.13.peg.526 or 242619.13.peg.134) or 242619.13.peg.1893 | -
Hydrolysis of Glycyl-L-asparagine | Glycyl-L-asparagine + H2O <-> L-asparagine + Glycine | cytosol | - | (242619.13.peg.526 or 242619.13.peg.134) or 242619.13.peg.1893 | -
Hydrolysis of Glycyl-L-aspartate | Glycyl-L-aspartate + H2O <-> L-aspartate(1-) + Glycine | cytosol | - | (242619.13.peg.526 or 242619.13.peg.134) or 242619.13.peg.1893 | -
Hydrolysis of Glycyl-L-glutamine | Glycyl-L-glutamine + H2O <-> L-glutamine + Glycine | cytosol | - | (242619.13.peg.526 or 242619.13.peg.134) or 242619.13.peg.1893 | -
Hydrolysis of Glycyl-L-glutamate | Glycyl-L-glutamate + H2O <-> L-glutamate(1-) + Glycine | cytosol | - | (242619.13.peg.526 or 242619.13.peg.134) or 242619.13.peg.1893 | -
Hydrolysis of Glycylleucine | Glycylleucine + H2O <-> Glycine + L-leucine | cytosol | 3.4.11.2 | (242619.13.peg.526 or 242619.13.peg.134) or 242619.13.peg.1893 | -
Hydrolysis of Glycylphenylalanine | Glycylphenylalanine + H2O <-> Glycine + L-phenylalanine | cytosol | 3.4.11.2, 3.4.13 | (242619.13.peg.526 or 242619.13.peg.134) or 242619.13.peg.1893 | -
Hydrolysis of Prolylglycine | Glycylproline + H2O <-> Glycine + L-proline | cytosol | 3.4.13.18 | (242619.13.peg.526 or 242619.13.peg.134) or 242619.13.peg.1893 | -
Hydrolysis of Glycyl-L-tyrosine | Glycyl-L-tyrosine + H2O <-> Glycine + L-tyrosine | cytosol | - | (242619.13.peg.526 or 242619.13.peg.134) or 242619.13.peg.1893 | -
Gly-Cys aminopeptidase | Gly-Cys + H2O -> L-cysteine + Glycine | cytosol | - | (242619.13.peg.526 or 242619.13.peg.134) or 242619.13.peg.1893 | -

Genes: 242619.13.peg.526, 242619.13.peg.134, 242619.13.peg.1893